One subsystem of 678932.3 (emmamglass/ProbioticsAndWomensHealth), a genome-scale metabolic model of Auritidibacter ignavus: 11 reactions and 18 genes.
The model file names no subsystems; reactions are grouped by the subsystem or pathway that their identifiers have in BiGG, VMH, KEGG or MetaCyc, so a group may be only a fragment of its pathway.
Gene identifiers with a prefix, such as tli:Tlie_0019, appear to be sequence matches in KEGG and can belong to other species.

1. N-Succinyl-LL-2,6-diaminoheptanedioate amidohydrolase, EC 3.5.1.18
   N-Succinyl-L-2,6-diaminopimelate + H2O ⇌ LL-2,6-Diaminopimelate + Succinate  (cytosol)
   Genes: tli:Tlie_0019 or sagi:MSA_17660 or amyc:CU254_17075

2. DAPE, EC 5.1.1.7
   LL-2,6-Diaminopimelate ⇌ meso-2,6-Diaminopimelate  (cytosol)
   Genes: cig:E7741_10270

3. Udp-N-Acetylmuramoyl-L-Alanyl-D-Glutamate:(L)-Meso-2,6-Diaminoheptanedioate Gamma-Ligase (Adp-Forming), EC 6.3.2.13
   meso-2,6-Diaminopimelate + ATP + UDP-N-acetylmuramoyl-L-alanyl-D-glutamate → UDP-N-acetylmuramoyl-L-alanyl-D-gamma-glutamyl-meso-2-6-diaminopimelate + ADP + Phosphate + H+  (cytosol)
   Genes: aul:DCC27_004655

4. UDP-N-acetylmuramoyl-L-alanyl-D-glutamyl-meso-2,6-diaminopimeloyl-D-alanyl-D-alanine synthetase, EC 6.3.2.10, 6.3.2.15
   Ala-Ala + ATP + UDP-N-acetylmuramoyl-L-alanyl-D-gamma-glutamyl-meso-2-6-diaminopimelate ⇌ UDP-N-acetylmuramoyl-L-alanyl-D-glutamyl-6-carboxy-L-lysyl-D-alanyl- D-alanine + ADP + Phosphate + H+  (cytosol)
   Genes: aul:DCC27_004650 or thu:AC731_011185 or hmo:HM1_1592

5. DAP-decarboxylase, EC 4.1.1.20
   H+ + meso-2,6-Diaminopimelate → CO2 + L-Lysine  (cytosol)
   Genes: aul:DCC27_009860 or aul:DCC27_001610

6. meso-2,6-diaminoheptanedioate:NADP+ oxidoreductase (deaminating), EC 1.4.1.16
   H2O + NADP + meso-2,6-Diaminopimelate ⇌ L-2-Amino-6-oxopimelate + NADPH + NH3 + H+  (cytosol)
   Genes: aul:DCC27_012035

7. 2-Aminoadipic Aminotransferase, EC 2.6.1.39
   L-2-Aminoadipate + 2-Oxoglutarate ⇌ L-Glutamate + 2-Oxoadipate  (cytosol)
   Genes: sti:Sthe_2225 or kbs:EPA93_25850 or mas:Mahau_2250

8. N-Succinyl-L-2,6-Diaminoheptanedioate:2-Oxoglutarate Amino-Transferase, EC 2.6.1.17
   2-Oxoglutarate + N-Succinyl-L-2,6-diaminopimelate ⇌ L-Glutamate + N-Succinyl-L-2-amino-6-oxopimelate  (cytosol)
   Genes: aul:DCC27_004905 or aul:DCC27_002025

9. Succinyl-Coa:2,3,4,5-Tetrahydropyridine-2,6-Dicarboxylate N-Succinyltransferase, EC 2.3.1.117
   tetrahydrodipicolinate + H2O + Succinyl-CoA ⇌ N-Succinyl-L-2-amino-6-oxopimelate + CoA  (cytosol)
   Genes: slau:SLA_1436

10. (S)-2,3,4,5-tetrahydropyridine-2,6-dicarboxylate:NAD(P)+ oxidoreductase, EC 1.3.1.26
   NAD + tetrahydrodipicolinate ⇌ Dihydrodipicolinate + NADH + H+  (cytosol)
   Genes: aul:DCC27_005225

11. (S)-2,3,4,5-tetrahydropyridine-2,6-dicarboxylate:NAD(P)+ oxidoreductase, EC 1.3.1.26
   NADP + tetrahydrodipicolinate ⇌ NADPH + H+ + Dihydrodipicolinate  (cytosol)
   Genes: aul:DCC27_005225

Subsystem: Lysine biosynthesis